AGORA2 Helicobacter pylori Hp P 8b: Xenobiotics metabolism
Organism: Helicobacter pylori Hp P 8b
22 reactions and 11 genes.
Reactions are grouped by the subsystem they have in other AGORA2 strains.

- Aldophosphamide + H+ + NADH <-> Alcophosphamide + NAD+ in the cytoplasm. alcophosphamide:NAD+ oxidoreductase, encoded by AYS22_RS07045 or AYS22_RS05620.
- H2O + NAD+ + o-Formylbenzoic acid <-> 2 H+ + NADH + Phthalate in the cytoplasm. 2-carboxybenzaldehyde dehydrogenase, encoded by WP_000860905.1 or AYS22_RS06070.
- H+ + 2,3,5-Trichloro-cis,cis-muconate <-> Hydrochloric Acid + 2,5-Dichloro-carboxymethylenebut-2-en-4-olide in the cytoplasm. 2-chloro-2,5-dihydro-5-oxofuran-2-acetate lyase, encoded by WP_001898029.1.
- 3-Chloro-cis,cis-muconate + H+ <-> Hydrochloric Acid + 4-Carboxymethylenebut-2-en-4-olide in the cytoplasm. 3-Chloro-cis,cis-muconate cycloisomerisation, encoded by WP_001898029.1.
- Hydrochloric Acid + trans-2-Chlorodienelactone <-> 2,5-Dichloro-cis,cis-muconate + H+ in the cytoplasm. 2,5-Dichloro-cis,cis-muconate synthase, encoded by WP_001898029.1.
- cis-3-Chloro-2-propene-1-ol + NAD+ <-> cis-3-Chloroallyl aldehyde + H+ + NADH in the cytoplasm. cis-3-Chloro-2-propene-1-ol:NAD+ oxidoreductase, encoded by AYS22_RS07045 or AYS22_RS05620.
- 5-Deoxy-5-fluorocytidine + H2O + H+ <-> 5-Deoxy-5-fluorouridine + Ammonium in the cytoplasm. 5-deoxy-5-fluorocytidine aminohydrolase, encoded by AYS22_RS02990.
- formaldehyde + Mycothiol + NAD+ <-> H+ + NADH + S-Formylmycothiol in the cytoplasm. formaldehyde:NAD+ oxidoreductase (mycothiol-formylating), encoded by WP_000860905.1 or AYS22_RS06070.
- 2-Fluoro-cis,cis-muconate + H+ <-> 5-Fluoromuconolactone in the cytoplasm. 5-fluoromuconolactone lyase (decyclizing), encoded by WP_001898029.1.
- ATP + Guanidinoethyl methyl phosphate <-> ADP + H+ + N-Phosphoguanidinoethyl methyl phosphate in the cytoplasm. ATP:guanidinoethyyl-methyl-phosphate phosphotransferase, encoded by AYS22_RS02550.
- Chloral Hydrate + H+ + NADH -> Trichloroethanol + H2O + NAD+ in the cytoplasm. Trichloroethanol:NAD+ Oxidoreductase (EC 1.1.1.1), encoded by AYS22_RS07045 or AYS22_RS05620. KEGG R07105.
- 2-Hydroxy-4-hydroxymethyl-benzaldehyde + H2O + NAD+ <-> 4-Hydroxymethylsalicylate + 2 H+ + NADH in the cytoplasm. 4-Hydroxymethylsalicylaldehyde: NAD+ Oxidoreductase, encoded by AYS22_RS06070 or WP_000860905.1.
- 1-Hydroxy-2-naphthaldehyde + H2O + NAD+ <-> 1-Hydroxy-2-naphthoate + 2 H+ + NADH in the cytoplasm. 1-Hydroxy-2-naphthaldehyde: NAD+ Oxidoreductase, encoded by WP_000860905.1 or AYS22_RS06070.
- 4-Hydroxy-5-phenyltetrahydro-1,3-oxazin-2-one + NAD+ <-> 5-Phenyl-1,3-oxazinane-2,4-dione + H+ + NADH in the cytoplasm. 4-hydroxy-5-phenyltetrahydro-1,3-oxazin-2-one:NAD+ oxidoreductase, encoded by AYS22_RS07045 or AYS22_RS05620.
- ATP + Deoxy-5-methylcytidylate <-> 5-Methyldeoxycytidine diphosphate + ADP in the cytoplasm. ATP:5-methyldeoxycytidine-5-phosphate phosphotransferase, encoded by WP_001148063.1.
- H2O + 2-Hydroxy-3-methylbenzaldehyde + NAD+ <-> 3-Methylsalicylate + 2 H+ + NADH in the cytoplasm. 3-Methylsalicylaldehyde: NAD+ Oxidoreductase, encoded by WP_000860905.1 or AYS22_RS06070.
- 1-Naphthaldehyde + H2O + NAD+ <-> alpha-Naphthoic acid + 2 H+ + NADH in the cytoplasm. 1-Naphthaldehyde: NAD+ Oxidoreductase, encoded by AYS22_RS06070 or WP_000860905.1.
- 2-Naphthaldehyde + H2O + NAD+ <-> beta-Naphthoic acid + 2 H+ + NADH in the cytoplasm. 2-Naphthaldehyde: NAD+ Oxidoreductase, encoded by WP_000860905.1 or AYS22_RS06070.
- 2-Phenyl-1,3-propanediol monocarbamate + NAD+ <-> 3-Carbamoyl-2-phenylpropionaldehyde + H+ + NADH in the cytoplasm. 2-phenyl-1,3-propanediol monocarbamate:NAD+ oxidoreductase, encoded by AYS22_RS05620 or AYS22_RS07045.
- NAD+ + trans-3-Chloro-2-propene-1-ol <-> H+ + NADH + trans-3-Chloroallyl aldehyde in the cytoplasm. trans-3-Chloro-2-propene-1-ol:NAD+ oxidoreductase, encoded by AYS22_RS05620 or AYS22_RS07045.
- 6-Thioinosine 5-monophosphate + H2O + NAD+ <-> 6-Thioxanthine 5-monophosphate + H+ + NADH in the cytoplasm. 6-thioinosine 5-monophosphate:NAD+ oxidoreductase, encoded by WP_001221694.1.
- ATP + Viomycin <-> ADP + H+ + O-Phosphoviomycin in the cytoplasm. ATP:viomycin O-phosphotransferase, encoded by WP_001279232.1 or AYS22_RS03605.

Genes: AYS22_RS07045, AYS22_RS05620, WP_000860905.1, AYS22_RS06070, WP_001898029.1, AYS22_RS02990, AYS22_RS02550, WP_001148063.1, WP_001221694.1, WP_001279232.1, AYS22_RS03605